# Biosynthesis of amino acids - Protobothrops mucrosquamatus (Taiwan habu)
KEGG pathway pmur01230
Organism: Protobothrops mucrosquamatus (Taiwan habu) (Eukaryotes > Animals > Reptiles > Squamata)
The steps and any description are KEGG's general ones. This genome's genes are matched to them by orthology.
Class: Pathway map

[Glycolysis, core module involving three-carbon compounds (module M00002, complete in this genome)]
1) Glycerone phosphate <=> D-Glyceraldehyde 3-phosphate. D-Glyceraldehyde 3-phosphate <=> Glycerone phosphate (R01015, EC 5.3.1.1). Catalysed by triosephosphate isomerase (TIM): TPI1 (107285775).
2) D-Glyceraldehyde 3-phosphate <=> 3-Phospho-D-glyceroyl phosphate. D-Glyceraldehyde 3-phosphate + Orthophosphate + NAD+ <=> 3-Phospho-D-glyceroyl phosphate + NADH + H+ (R01061, EC 1.2.1.12). Catalysed by glyceraldehyde 3-phosphate dehydrogenase (phosphorylating): GAPDH (107285760).
3) 3-Phospho-D-glyceroyl phosphate <=> 3-Phospho-D-glycerate. ATP + 3-Phospho-D-glycerate <=> ADP + 3-Phospho-D-glyceroyl phosphate (R01512, EC 2.7.2.3). Catalysed by phosphoglycerate kinase: PGK1 (107284626).
4) 3-Phospho-D-glycerate <=> 2-Phospho-D-glycerate. 2-Phospho-D-glycerate <=> 3-Phospho-D-glycerate (R01518, EC 5.4.2.11). Catalysed by 2,3-bisphosphoglycerate-dependent phosphoglycerate mutase: PGAM2 (107286246), PGAM1 (107294240).
5) 2-Phospho-D-glycerate <=> Phosphoenolpyruvate. 2-Phospho-D-glycerate <=> Phosphoenolpyruvate + H2O (R00658, EC 4.2.1.11). Catalysed by enolase 1/2/3: ENO3 (107285047), ENO2 (107285812), ENO1 (107292361); enolase 4: ENO4 (107286793).
6) Phosphoenolpyruvate => Pyruvate. ATP + Pyruvate <=> ADP + Phosphoenolpyruvate (R00200, EC 2.7.1.40). Catalysed by pyruvate kinase: PKM (107297915), 107301553; pyruvate kinase isozymes R/L: PKLR (107297021).

[Urea cycle (module M00029, complete in this genome)]
1) Ammonia => Carbamoyl phosphate. 2 ATP + Ammonia + CO2 + H2O <=> 2 ADP + Orthophosphate + Carbamoyl phosphate (R00149, EC 6.3.4.16). Catalysed by carbamoyl-phosphate synthase (ammonia): CPS1 (107301875).
2) Carbamoyl phosphate + L-Ornithine => L-Citrulline. Carbamoyl phosphate + L-Ornithine <=> Orthophosphate + L-Citrulline (R01398, EC 2.1.3.3). Catalysed by ornithine carbamoyltransferase: OTC (107286531).
3) L-Citrulline + L-Aspartate => N-(L-Arginino)succinate. ATP + L-Citrulline + L-Aspartate <=> AMP + Diphosphate + N-(L-Arginino)succinate (R01954, EC 6.3.4.5). Catalysed by argininosuccinate synthase: ASS1 (107291346).
4) N-(L-Arginino)succinate => L-Arginine + Fumarate. N-(L-Arginino)succinate <=> Fumarate + L-Arginine (R01086, EC 4.3.2.1). Catalysed by argininosuccinate lyase: ASL (107287143).
5) L-Arginine => L-Ornithine + Urea. L-Arginine + H2O <=> L-Ornithine + Urea (R00551, EC 3.5.3.1). Catalysed by arginase: ARG2 (107285839).

[Pentose phosphate pathway, non-oxidative phase, fructose-6P => ribose-5P (module M00007, complete in this genome)]
1) D-Fructose 6-phosphate + D-Glyceraldehyde 3-phosphate <=> D-Erythrose 4-phosphate + D-Xylulose 5-phosphate (R01067, EC 2.2.1.1). Catalysed by transketolase: TKTL1 (107284217), TKT (107296045).
2) D-Erythrose 4-phosphate + D-Fructose 6-phosphate <=> Sedoheptulose 7-phosphate + D-Glyceraldehyde 3-phosphate. Sedoheptulose 7-phosphate + D-Glyceraldehyde 3-phosphate <=> D-Erythrose 4-phosphate + D-Fructose 6-phosphate (R08575, EC 2.2.1.2). Catalysed by transaldolase: TALDO1 (107283926), 107301165.
3) Sedoheptulose 7-phosphate + D-Glyceraldehyde 3-phosphate <=> D-Ribose 5-phosphate + D-Xylulose 5-phosphate (R01641, EC 2.2.1.1). Catalysed by transketolase: TKTL1, TKT.
4) D-Xylulose 5-phosphate <=> D-Ribulose 5-phosphate. D-Ribulose 5-phosphate <=> D-Xylulose 5-phosphate (R01529, EC 5.1.3.1). Catalysed by ribulose-phosphate 3-epimerase: RPE (107301941).
5) D-Ribulose 5-phosphate <=> D-Ribose 5-phosphate. D-Ribose 5-phosphate <=> D-Ribulose 5-phosphate (R01056, EC 5.3.1.6). Catalysed by ribose 5-phosphate isomerase A: RPIA (107302386).

[Citrate cycle, first carbon oxidation, oxaloacetate => 2-oxoglutarate (module M00010, complete in this genome)]
1) Oxaloacetate + Acetyl-CoA => Citrate. Citrate + CoA <=> Acetyl-CoA + H2O + Oxaloacetate (R00351, EC 2.3.3.1). Catalysed by citrate synthase: CS (107300526).
2) Citrate => Isocitrate. Citrate <=> cis-Aconitate + H2O (R01325, EC 4.2.1.3). Catalysed by aconitate hydratase: ACO2 (107285421), ACO1 (107296929). Then: Isocitrate <=> cis-Aconitate + H2O (R01900, EC 4.2.1.3). Catalysed by aconitate hydratase: ACO2, ACO1. Alternatively: Citrate <=> Isocitrate (R01324, EC 4.2.1.3). Catalysed by aconitate hydratase: ACO2, ACO1.
3) Isocitrate => 2-Oxoglutarate. Isocitrate + NADP+ <=> Oxalosuccinate + NADPH + H+ (R01899, EC 1.1.1.42). Catalysed by isocitrate dehydrogenase: IDH2 (107283925), IDH1 (107286154), 107300843. Then: Oxalosuccinate <=> 2-Oxoglutarate + CO2 (R00268, EC 1.1.1.42). Catalysed by isocitrate dehydrogenase: IDH2, IDH1, 107300843. Alternatively: Isocitrate + NADP+ <=> 2-Oxoglutarate + CO2 + NADPH + H+ (R00267, EC 1.1.1.42). Catalysed by isocitrate dehydrogenase: IDH2, IDH1, 107300843. Alternatively: Isocitrate + NAD+ <=> 2-Oxoglutarate + CO2 + NADH + H+ (R00709, EC 1.1.1.41). Catalysed by isocitrate dehydrogenase (NAD+): IDH3G (107286701), IDH3B (107295861), 107299574, 107299575.

[Serine biosynthesis, glycerate-3P => serine (module M00020, complete in this genome)]
1) 3-Phospho-D-glycerate <=> 3-Phosphonooxypyruvate. 3-Phospho-D-glycerate + NAD+ <=> 3-Phosphonooxypyruvate + NADH + H+ (R01513, EC 1.1.1.95). Catalysed by D-3-phosphoglycerate dehydrogenase / 2-oxoglutarate reductase: PHGDH (107290842).
2) 3-Phosphonooxypyruvate <=> O-Phospho-L-serine. O-Phospho-L-serine + 2-Oxoglutarate <=> 3-Phosphonooxypyruvate + L-Glutamate (R04173, EC 2.6.1.52). Catalysed by phosphoserine aminotransferase: PSAT1 (107284527).
3) O-Phospho-L-serine => L-Serine. O-Phospho-L-serine + H2O <=> L-Serine + Orthophosphate (R00582, EC 3.1.3.3). Catalysed by phosphoserine phosphatase: PSPH (107288577).

[Proline biosynthesis, glutamate => proline (module M00015, complete in this genome)]
1) L-Glutamate => L-Glutamyl 5-phosphate. ATP + L-Glutamate <=> ADP + L-Glutamyl 5-phosphate (R00239, EC 2.7.2.11). Catalysed by delta-1-pyrroline-5-carboxylate synthetase: ALDH18A1 (107287724).
2) L-Glutamyl 5-phosphate => L-Glutamate 5-semialdehyde. L-Glutamate 5-semialdehyde + Orthophosphate + NADP+ <=> L-Glutamyl 5-phosphate + NADPH + H+ (R03313, EC 1.2.1.41). Catalysed by delta-1-pyrroline-5-carboxylate synthetase: ALDH18A1.
3) L-Glutamate 5-semialdehyde => (S)-1-Pyrroline-5-carboxylate. L-Glutamate 5-semialdehyde <=> (S)-1-Pyrroline-5-carboxylate + H2O (R03314). Non-enzymatic.
4) (S)-1-Pyrroline-5-carboxylate => L-Proline. L-Proline + NADP+ <=> (S)-1-Pyrroline-5-carboxylate + NADPH + H+ (R01251, EC 1.5.1.2). Catalysed by pyrroline-5-carboxylate reductase: PYCR1 (107294409).

[Cysteine biosynthesis, homocysteine + serine => cysteine (module M00338, complete in this genome)]
1) L-Serine + L-Homocysteine => L-Cystathionine. L-Serine + L-Homocysteine <=> L-Cystathionine + H2O (R01290, EC 4.2.1.22). Catalysed by cystathionine beta-synthase: CBS (107296833), 107300199.
2) L-Cystathionine => L-Cysteine. L-Cystathionine + H2O <=> L-Cysteine + Ammonia + 2-Oxobutanoate (R01001, EC 4.4.1.1). Catalysed by cystathionine gamma-lyase: CTH (107294130).

[Further reactions]
3-Methyl-2-oxobutanoic acid <=> L-Valine. L-Valine + 2-Oxoglutarate <=> 3-Methyl-2-oxobutanoic acid + L-Glutamate (R01214, EC 2.6.1.42). Catalysed by branched-chain amino acid aminotransferase: BCAT2 (107282485), BCAT1 (107297797), 107298638.
(S)-3-Methyl-2-oxopentanoic acid <=> L-Isoleucine. L-Isoleucine + 2-Oxoglutarate <=> (S)-3-Methyl-2-oxopentanoic acid + L-Glutamate (R02199, EC 2.6.1.42). Catalysed by branched-chain amino acid aminotransferase: BCAT2, BCAT1, 107298638.
L-Homocysteine => L-Methionine. 5-Methyltetrahydrofolate + L-Homocysteine <=> Tetrahydrofolate + L-Methionine (R00946, EC 2.1.1.13). Catalysed by 5-methyltetrahydrofolate--homocysteine methyltransferase: MTR (107290169).
L-Threonine => 2-Oxobutanoate. L-Threonine <=> 2-Oxobutanoate + Ammonia (R00996, EC 4.3.1.19). Catalysed by threonine dehydratase: 107297764; L-serine/L-threonine ammonia-lyase: SDSL (107298897), 107298898.
L-Methionine => S-Adenosyl-L-methionine. Orthophosphate + Diphosphate + S-Adenosyl-L-methionine <=> ATP + L-Methionine + H2O (R00177, EC 2.5.1.6). Catalysed by S-adenosylmethionine synthetase: MAT2A (107287945), MAT2B (107293582), 107299265.
N-Acetylornithine => L-Ornithine. N-Acetylornithine + H2O <=> Acetate + L-Ornithine (R00669, EC 3.5.1.14). Catalysed by aminoacylase: ACY1 (107291116).
D-Fructose 6-phosphate <=> D-Fructose 1,6-bisphosphate. ATP + D-Fructose 6-phosphate <=> ADP + D-Fructose 1,6-bisphosphate (R00756, EC 2.7.1.11). Catalysed by 6-phosphofructokinase 1: PFKP (107283952), PFKL (107285874), PFKM (107288505).
D-Fructose 1,6-bisphosphate <=> D-Glyceraldehyde 3-phosphate. D-Fructose 1,6-bisphosphate <=> Glycerone phosphate + D-Glyceraldehyde 3-phosphate (R01068, EC 4.1.2.13). Catalysed by fructose-bisphosphate aldolase, class I: 107282704, ALDOB (107298174), 107298841.
Phenylpyruvate => L-Phenylalanine. L-Phenylalanine + 2-Oxoglutarate <=> Phenylpyruvate + L-Glutamate (R00694, EC 2.6.1.1). Catalysed by aspartate aminotransferase, cytoplasmic: GOT1 (107287734), GOT1L1 (107296750); aspartate aminotransferase, mitochondrial: GOT2 (107284164).
3-(4-Hydroxyphenyl)pyruvate => L-Tyrosine. L-Tyrosine + 2-Oxoglutarate <=> 3-(4-Hydroxyphenyl)pyruvate + L-Glutamate (R00734, EC 2.6.1.1). Catalysed by aspartate aminotransferase, cytoplasmic: GOT1, GOT1L1; aspartate aminotransferase, mitochondrial: GOT2.
D-Ribose 5-phosphate => 5-Phospho-alpha-D-ribose 1-diphosphate. ATP + D-Ribose 5-phosphate <=> AMP + 5-Phospho-alpha-D-ribose 1-diphosphate (R01049, EC 2.7.6.1). Catalysed by ribose-phosphate pyrophosphokinase: PRPS2 (107302469), PRPS1 (107303232).
Pyruvate => Oxaloacetate. ATP + Pyruvate + HCO3- <=> ADP + Orthophosphate + Oxaloacetate (R00344, EC 6.4.1.1). Catalysed by pyruvate carboxylase: PC (107297791).
L-Aspartate <=> Oxaloacetate. L-Aspartate + 2-Oxoglutarate <=> Oxaloacetate + L-Glutamate (R00355, EC 2.6.1.1). Catalysed by aspartate aminotransferase, cytoplasmic: GOT1, GOT1L1; aspartate aminotransferase, mitochondrial: GOT2.
L-Aspartate => L-Asparagine. ATP + L-Aspartate + L-Glutamine + H2O <=> AMP + Diphosphate + L-Asparagine + L-Glutamate (R00578, EC 6.3.5.4). Catalysed by asparagine synthase (glutamine-hydrolysing): ASNS (107283656).
L-Glutamate => L-Glutamine. ATP + L-Glutamate + Ammonia <=> ADP + Orthophosphate + L-Glutamine (R00253, EC 6.3.1.2). Catalysed by glutamine synthetase: GLUL (107284992), 107300203.
Glycine <=> L-Serine. 5,10-Methylenetetrahydrofolate + Glycine + H2O <=> Tetrahydrofolate + L-Serine (R00945, EC 2.1.2.1). Catalysed by glycine hydroxymethyltransferase: 107289152, SHMT2 (107291004).
L-Serine => Pyruvate. L-Serine <=> Pyruvate + Ammonia (R00220, EC 4.3.1.17, 4.3.1.19). Catalysed by threonine dehydratase: 107297764; L-serine/L-threonine ammonia-lyase: SDSL, 107298898.
2-Oxoglutarate <=> L-Glutamate. L-Alanine + 2-Oxoglutarate <=> Pyruvate + L-Glutamate (R00258, EC 2.6.1.2). Catalysed by alanine transaminase: 107301181.
(S)-1-Pyrroline-5-carboxylate => L-Proline. L-Proline + NAD+ <=> (S)-1-Pyrroline-5-carboxylate + NADH + H+ (R01248, EC 1.5.1.2). Catalysed by pyrroline-5-carboxylate reductase: PYCR1.
L-Phenylalanine => L-Tyrosine. Tetrahydrobiopterin + L-Phenylalanine + Oxygen <=> Dihydrobiopterin + L-Tyrosine + H2O (R01795, EC 1.14.16.1). Catalysed by phenylalanine-4-hydroxylase: PAH (107289467).
L-Leucine <=> 4-Methyl-2-oxopentanoate. L-Leucine + 2-Oxoglutarate <=> 4-Methyl-2-oxopentanoate + L-Glutamate (R01090, EC 2.6.1.42). Catalysed by branched-chain amino acid aminotransferase: BCAT2, BCAT1, 107298638.

[Modules complete in this genome]
Serine biosynthesis, glycerate-3P => serine (M00020)
Urea cycle (M00029)
Cysteine biosynthesis, homocysteine + serine => cysteine (M00338)
Citrate cycle, first carbon oxidation, oxaloacetate => 2-oxoglutarate (M00010)
Glycolysis, core module involving three-carbon compounds (M00002)
PRPP biosynthesis, ribose-5P => PRPP (M00005)
Pentose phosphate pathway, non-oxidative phase, fructose-6P => ribose-5P (M00007)
Proline biosynthesis, glutamate => proline (M00015)
Arginine biosynthesis, ornithine => arginine (M00844)
